A KEGG organism pathway
Organism: Leptolyngbya sp. O-77 (Prokaryotes > Bacteria > Cyanobacteriota > Leptolyngbya)
Derived from the reference map by orthology, which does not show that the pathway is active here.

Reactions:
  2,5-Dichloro-carboxymethylenebut-2-en-4-olide => 2,5-Dichloro-4-oxohex-2-enedioate. 2,5-Dichloro-carboxymethylenebut-2-en-4-olide + H2O <=> 2,5-Dichloro-4-oxohex-2-enedioate (R06835, EC 3.1.1.45). Catalysed by carboxymethylenebutenolidase: clcD_1 (O77CONTIG1_00957), clcD_3 (O77CONTIG1_01512), clcD_4 (O77CONTIG1_04270), clcD_5 (O77CONTIG1_04377).
  cis-2-Chloro-4-carboxymethylenebut-2-en-1,4-olide => 2-Chloromaleylacetate. cis-2-Chloro-4-carboxymethylenebut-2-en-1,4-olide + H2O <=> 2-Chloromaleylacetate (R05511, EC 3.1.1.45). Catalysed by carboxymethylenebutenolidase: clcD_1, clcD_3, clcD_4, clcD_5.
  trans-4-Carboxymethylenebut-2-en-4-olide => 2-Maleylacetate. trans-4-Carboxymethylenebut-2-en-4-olide + H2O <=> 2-Maleylacetate (R06838, EC 3.1.1.45). Catalysed by carboxymethylenebutenolidase: clcD_1, clcD_3, clcD_4, clcD_5.
  cis-4-Carboxymethylenebut-2-en-4-olide => 2-Maleylacetate. cis-4-Carboxymethylenebut-2-en-4-olide + H2O <=> 2-Maleylacetate (R03893, EC 3.1.1.45). Catalysed by carboxymethylenebutenolidase: clcD_1, clcD_3, clcD_4, clcD_5.
  Protoanemonin => cis-Acetylacrylate. Protoanemonin + H2O <=> cis-Acetylacrylate (R05510, EC 3.1.1.45). Catalysed by carboxymethylenebutenolidase: clcD_1, clcD_3, clcD_4, clcD_5.
  2,3,5-Trichlorodienelactone => 2,3,5-Trichloromaleylacetate. 2,3,5-Trichlorodienelactone + H2O <=> 2,3,5-Trichloromaleylacetate (R09136, EC 3.1.1.45). Catalysed by carboxymethylenebutenolidase: clcD_1, clcD_3, clcD_4, clcD_5.

Name of this pathway: Chlorocyclohexane and chlorobenzene degradation - Leptolyngbya sp. O-77
KEGG pathway let00361
Class: Metabolism > Xenobiotics biodegradation and metabolism
